Tryptophan metabolism in Rhodopseudomonas palustris HaA2
Subsystem of KBase model GCF_000013365.1, a genome-scale metabolic model of Rhodopseudomonas palustris HaA2. It holds 4 reactions and 4 genes.
The model file names no subsystems; reactions are grouped by the subsystem or pathway that their identifiers have in BiGG, VMH, KEGG or MetaCyc, so a group may be only a fragment of its pathway.

reaction | equation | compartment | EC | gene rule | PMID
rxn00484_c0: L-Tryptophan decarboxy-lyase | L-Tryptophan + H+ => CO2 + Tryptamine | cytosol | 4.1.1.105, 4.1.1.28 | RPB_RS21580 | -
rxn00473_c0: L-tryptophan indole-lyase (deaminating; pyruvate-forming) | H2O + L-Tryptophan => NH3 + Pyruvate + indol | cytosol | 4.1.99.1 | RPB_RS09890 | -
rxn01450_c0: 3-(indol-3-yl)pyruvate carboxy-lyase [(2-indol-3-yl)acetaldehyde-forming] | H+ + Indolepyruvate => CO2 + Indoleacetaldehyde | cytosol | 4.1.1.43, 4.1.1.74 | RPB_RS21580 | -
rxn02222_c0: Indole-3-acetamide amidohydrolase | H2O + Indole-3-acetamide => NH3 + Indoleacetate | cytosol | 3.5.1.4 | RPB_RS00130 and RPB_RS04750 | -